Lactobacillus plantarum AY01 (Tjmoutinho/Lactobacillus): Galactose metabolism
Organism: Lactiplantibacillus plantarum AY01
16 reactions and 18 genes.
The model file names no subsystems; reactions are grouped by the subsystem or pathway that their identifiers have in BiGG, VMH, KEGG or MetaCyc, so a group may be only a fragment of its pathway.

- UDP-glucose <=> UDP-galactose in the cytosol. UDPglucose 4-epimerase (EC 5.1.3.2), encoded by 1358413_._3_._peg_._1478 or 1358413_._3_._peg_._242.
- UDP-galactose <=> UDP-D-galacto-1,4-furanose in the cytosol. UDP-D-galactopyranose furanomutase (EC 5.4.99.9), encoded by 1358413_._3_._peg_._2725.
- UTP + D-Galactose 1-phosphate <=> PPi + UDP-galactose in the cytosol. UTP:alpha-D-galactose-1-phosphate uridylyltransferase (EC 2.7.7.10), encoded by 1358413_._3_._peg_._1794 or 1358413_._3_._peg_._241.
- 6-Phospho-D-galactose <=> D-Tagatose 6-phosphate in the cytosol. D-Galactose 6-phosphate ketol-isomerase (EC 5.3.1.26), encoded by 1358413_._3_._peg_._4.
- UTP + D-Tagatose 6-phosphate <=> UDP + H+ + D-Tagatose 1,6-biphosphate in the cytosol. UTP:D-Tagatose 6-phosphate 1-phosphotransferase (EC 2.7.1.11), encoded by 1358413_._3_._peg_._1575 or 1358413_._3_._peg_._2760.
- CTP + D-Tagatose 6-phosphate <=> H+ + CDP + D-Tagatose 1,6-biphosphate in the cytosol. CTP:D-Tagatose 6-phosphate 1-phosphotransferase (EC 2.7.1.11), encoded by 1358413_._3_._peg_._1575 or 1358413_._3_._peg_._2760.
- ATP + D-Tagatose 6-phosphate <=> ADP + H+ + D-Tagatose 1,6-biphosphate in the cytosol. ATP:D-tagatose-6-phosphate 1-phosphotransferase (EC 2.7.1.11, 2.7.1.144, 2.7.1.56), encoded by 1358413_._3_._peg_._2372 or 1358413_._3_._peg_._1880 or (1358413_._3_._peg_._1575 or 1358413_._3_._peg_._2760) or 1358413_._3_._peg_._243.
- ITP + D-Tagatose 6-phosphate <=> H+ + IDP + D-Tagatose 1,6-biphosphate in the cytosol. ITP:D-Tagatose 6-phosphate 1-phosphotransferase (EC 2.7.1.11), encoded by 1358413_._3_._peg_._1575 or 1358413_._3_._peg_._2760.
- NAD + Galactitol 1-phosphate <=> NADH + H+ + D-Tagatose 6-phosphate in the cytosol. Galactitol-1-phosphate:NAD oxidoreductase (EC 1.1.1.-, 1.1.1.251), encoded by 1358413_._3_._peg_._12 or 1358413_._3_._peg_._12.
- H2O + Stachyose => Galactose + Melitose in the cytosol. a-galactosidase (stachyose) (EC 3.2.1.22), encoded by 1358413_._3_._peg_._246 or 1358413_._3_._peg_._681.
- H2O + Melibiose <=> D-Glucose + Galactose in the cytosol. melibiose galactohydrolase (EC 3.2.1.22), encoded by 1358413_._3_._peg_._246 or 1358413_._3_._peg_._681.
- ATP + Galactose <=> ADP + H+ + D-Galactose 1-phosphate in the cytosol. ATP:D-galactose 1-phosphotransferase (EC 2.7.1.6), encoded by 1358413_._3_._peg_._243.
- H2O + Melitose => Sucrose + Galactose in the cytosol. Raffinose galactohydrolase (EC 3.2.1.22), encoded by 1358413_._3_._peg_._246 or 1358413_._3_._peg_._681.
- H2O + Sucrose => D-Glucose + D-Fructose in the cytosol. sucrose glucohydrolase (EC 3.2.1.10, 3.2.1.20, 3.2.1.48), encoded by 1358413_._3_._peg_._671 or 1358413_._3_._peg_._685 or 1358413_._3_._peg_._688.
- 2-Dehydro-3-deoxy-D-galactonate 6-phosphate <=> Pyruvate + Glyceraldehyde3-phosphate in the cytosol. 2-dehydro-3-deoxy-D-galactonate-6-phosphate D-glyceraldehyde-3-phosphate-lyase (pyruvate-forming) (EC 4.1.2.21, 4.1.2.55), encoded by 1358413_._3_._peg_._925.
- H2O + Manninotriose => Galactose + Melibiose in the cytosol. rxn03838 (EC 3.2.1.22), encoded by 1358413_._3_._peg_._246 or 1358413_._3_._peg_._681.

Genes: 1358413_._3_._peg_._1575, 1358413_._3_._peg_._2760, 1358413_._3_._peg_._2372, 1358413_._3_._peg_._1880, 1358413_._3_._peg_._243, 1358413_._3_._peg_._1478, 1358413_._3_._peg_._242, 1358413_._3_._peg_._671, 1358413_._3_._peg_._685, 1358413_._3_._peg_._688, 1358413_._3_._peg_._2725, 1358413_._3_._peg_._4, 1358413_._3_._peg_._246, 1358413_._3_._peg_._681, 1358413_._3_._peg_._12, 1358413_._3_._peg_._1794, 1358413_._3_._peg_._241, 1358413_._3_._peg_._925